A KEGG organism pathway
Organism: Sulfurospirillum diekertiae SL2-1 (Prokaryotes > Bacteria > Campylobacterota > Sulfurospirillum)
Derived from the reference map by orthology, which does not show that the pathway is active here.

Reaction sequence 1 (genes listed for only part of it):
1) Sulfate => Adenylyl sulfate. ATP + Sulfate <=> Diphosphate + Adenylyl sulfate (R00529, EC 2.7.7.4). Catalysed by sulfate adenylyltransferase subunit 1: Sdiek1_2862; sulfate adenylyltransferase subunit 2: Sdiek1_2861; sulfate adenylyltransferase: Sdiek1_2214.
2) Adenylyl sulfate => 3'-Phosphoadenylyl sulfate. Reaction R00509. No gene is listed for this step.
3) 3'-Phosphoadenylyl sulfate => Sulfite. Thioredoxin + 3'-Phosphoadenylyl sulfate <=> Thioredoxin disulfide + Sulfite + Adenosine 3',5'-bisphosphate (R02021, EC 1.8.4.8). Catalysed by phosphoadenosine phosphosulfate reductase: Sdiek1_2860.
4) Sulfite => Hydrogen sulfide. Hydrogen sulfide + 6 Oxidized ferredoxin + 3 H2O <=> Sulfite + 6 Reduced ferredoxin + 6 H+ (R00859, EC 1.8.7.1). Catalysed by sulfite reductase (ferredoxin): Sdiek1_2866.

Further reactions:
- Thiosulfate => Tetrathionate. 2 Thiosulfate + 2 Ferricytochrome c <=> Tetrathionate + 2 Ferrocytochrome c (R00029, EC 1.8.2.2). Catalysed by thiosulfate dehydrogenase: Sdiek1_0298.
- Hydrogen sulfide => L-Cysteine. O-Acetyl-L-serine + Hydrogen sulfide <=> L-Cysteine + Acetate (R00897, EC 2.5.1.47). Catalysed by cysteine synthase: Sdiek1_1776.
- Links Tetrathionate and Thiosulfate. Tetrathionate + 2 e- <=> 2 Thiosulfate (R10150). Catalysed by tetrathionate reductase subunit A: Sdiek1_2380; tetrathionate reductase subunit B: Sdiek1_2383.

Name of this pathway: Sulfur cycle - Sulfurospirillum diekertiae SL2-1
KEGG pathway suls01320
Class: Pathway map

Sulfur is one of the six most common chemical elements CHNOPS that constitute living organisms. This map shows a biogeochemical cycle of sulfur compounds and how different microorganisms are responsible for chemical transformations under different environments including atmospheric, hydrospheric and lithospheric environments. Details of chemical reactions and responsible enzymes are shown in map00920 for Sulfur metabolism. Here chemical transformations are represented by KEGG modules, including sulfur reduction from elemental sulfur to hydrogen sulfide by sulfur-reducing bacteria and archaea, sulfide oxidation from hydrogen sulfide to elemental sulfur by sulfur-oxidizing phototrophs, sulfur oxidataion from thiosulfate to sulfate by sulfur-oxidizing chemotrophs, dissimilatory sulfate reduction by sulfate-reducing bacteria and archaea, and assimilatory sulfate reduction by both prokaryotes and eukaryotes excluding animals.

Modules complete in this genome:
- Cysteine biosynthesis, serine => cysteine (M00021)
